Path2Models BMID000000141050: Reactions with no subsystem (part 2 of 3)
Organism: Clostridium kluyveri (strain NBRC 12016)
372 reactions and 175 genes.

reaction | equation | compartment | EC | gene rule | PMID
MNXR62608_i | CO(2) + phosphoenolpyruvate + IDP <=> ITP(3-) + oxaloacetate | intracellular | 4.1.1.32 | MetaCyc_GJNQ_2439_MONOMER | -
MNXR24112_i | H(+) + pyruvate + a [pyruvate dehydrogenase E2 protein] N6-lipoyl-L-lysine <=> CO(2) + a [pyruvate dehydrogenase E2 protein] N6-S-acetyldihydrolipoyl-L-lysine | intracellular | 1.2.4.1 | - | -
MNXR62612_i | Thiamine diphosphate + a [pyruvate dehydrogenase E2 protein] N6-S-acetyldihydrolipoyl-L-lysine <=> a [pyruvate dehydrogenase E2 protein] N6-lipoyl-L-lysine + 2-Hydroxyethyl-ThPP | intracellular | - | - | -
MNXR56370_i: 2-Acetolactate pyruvate-lyase (carboxylating) | pyruvate + 2-Hydroxyethyl-ThPP <=> H(+) + 2-acetyllactate + Thiamine diphosphate | intracellular | 2.2.1.6 | CKR_0984 or CKR_1502 or CKR_1503 or CKR_1842 | -
MNXR36837_i | CO(2) + a 3-oxoacyl-[acp] + holo-[acyl-carrier protein] <=> a 2,3,4-saturated fatty acyl-[acp] + a malonyl-[acp] | intracellular | 2.3.1.41 | MetaCyc_GJNQ_100_MONOMER | -
MNXR20330_i | H(+) + NADH(2-) + a trans-2-enoyl-[acyl-carrier protein] <=> a 2,3,4-saturated fatty acyl-[acp] + NAD(+) | intracellular | 1.3.1.9 | - | -
MNXR20331_i | H(+) + a trans-2-enoyl-[acyl-carrier protein] + NADPH <=> NADP(+) + a 2,3,4-saturated fatty acyl-[acp] | intracellular | 1.3.1.10 | - | -
MNXR14636_i: primary_alcohol:NADP+ oxidoreductase | H(+) + aldehyde + NADPH <=> NADP(+) + a primary alcohol | intracellular | 1.1.1.2, 1.1.1.71 | MetaCyc_GJNQ_1544_MONOMER | -
MNXR37387_i | a primary alcohol + 2 an oxidized cytochrome c550 <=> aldehyde + 2 a reduced cytochrome c550 | intracellular | 1.1.2.8 | MetaCyc_GJNQ_1544_MONOMER | -
MNXR37389_i: alcohol:azurin oxidoreductase | a primary alcohol + an oxidized azurin <=> aldehyde + a reduced azurin | intracellular | 1.1.9.1 | MetaCyc_GJNQ_1544_MONOMER | -
MNXR37386_i | 2 an oxidized cytochrome cL + a primary alcohol <=> 2 a reduced cytochrome cL + aldehyde | intracellular | 1.1.2.7 | MetaCyc_GJNQ_1544_MONOMER | -
MNXR22677_i | H(+) + N-acetyl-L-2-aminoadipate 6-phosphate + NADPH <=> N-acetyl-L-2-aminoadipate semialdehyde + NADP(+) + phosphate | intracellular | - | MetaCyc_GJNQ_1489_MONOMER | -
MNXR62701_i | H(+) + NADPH + selenodiglutathione(2-) <=> H(+) + NADP(+) + glutathione + glutathioselenol(1-) | intracellular | - | - | -
MNXR62703_i | H(+) + NADPH + glutathioselenol(1-) <=> NADP(+) + glutathione + hydrogen selenide | intracellular | - | - | -
MNXR62674_i | 3 H(+) + selenous acid + AMP + glutathione disulfide(2-) <=> 2 H(+) + adenosine 5'-phosphoselenate + 2 glutathione | intracellular | 1.8.4.9 | - | -
MNXR3146_i | H(+) + (S)-2-hydroxy-2-ethyl-3-oxobutanoate + NADPH <=> (2R,3R)-2,3-dihydroxy-3-methylpentanoate + NADP(+) | intracellular | 1.1.1.86 | MetaCyc_GJNQ_1036_MONOMER | -
MNXR32099_i | H(+) + NADPH + precorrin-6A <=> NADP(+) + precorrin-6B | intracellular | 1.3.1.54 | MetaCyc_GJNQ_685_MONOMER | -
RXN-14014 | (S)-2,3,4,5-tetrahydrodipicolinate(2-) + NADP(+) + H2O <=> (4S)-4-hydroxy-2,3,4,5-tetrahydro-(2S)-dipicolinate + NADPH + H(+) | intracellular | - | MetaCyc_GJNQ_2892_MONOMER | -
MNXR23868_i | H(+) + NADPH + a 3-oxo-octanoyl-[acp] <=> a (R)-3-hydroxyoctanoyl-[acp] + NADP(+) | intracellular | 1.1.1.100 | MetaCyc_GJNQ_732_MONOMER | -
MNXR20007_i | H2O + a trans oct-2-enoyl-[acp] <=> a (R)-3-hydroxyoctanoyl-[acp] | intracellular | 4.2.1.59 | - | -
MNXR24442_i | NADPH + a 3-oxo-behenoyl-[acp] <=> NADP(+) + a (R)-3-hydroxybehenoyl-[acp] | intracellular | 1.1.1.100 | MetaCyc_GJNQ_732_MONOMER | -
MNXR64011_i | H(+) + a cis,cis-delta13,31-3-oxo-C50:2-[acp] + NADPH <=> a cis,cis-delta13,31-3-hydroxy C50:2-[acp] + NADP(+) | intracellular | 1.1.1.100 | MetaCyc_GJNQ_732_MONOMER | -
MNXR24130_i | H(+) + a 3-oxo-cis-Δ5-dodecenoyl-[acp] + NADPH <=> a 3R-hydroxy cis Δ5-dodecenoyl-[acp] + NADP(+) | intracellular | 1.1.1.100 | MetaCyc_GJNQ_732_MONOMER | -
MNXR24131_i | a trans-Δ3-cis-Δ5-dodecenoyl-[acp] + H2O <=> a 3R-hydroxy cis Δ5-dodecenoyl-[acp] | intracellular | 4.2.1.59 | - | -
MNXR23878_i | H(+) + NADPH + a 3-oxo-myristoyl-[acp] <=> NADP(+) + an (3R)-3-hydroxymyristoyl-[acp] | intracellular | 1.1.1.100 | MetaCyc_GJNQ_732_MONOMER | -
MNXR23879_i | H2O + a trans tetradec-2-enoyl-[acp] <=> an (3R)-3-hydroxymyristoyl-[acp] | intracellular | 4.2.1.59 | MetaCyc_GJNQ_102_MONOMER | -
MNXR64052_i | H(+) + a cis-delta7-3-oxo-C26:1-[acp] + NADPH <=> a cis-delta7-3-hydroxyC26:1-[acp] + NADP(+) | intracellular | 1.1.1.100 | MetaCyc_GJNQ_732_MONOMER | -
MNXR64073_i | H(+) + a cis,cis-delta9,27-3-oxo-C46:2-[acp] + NADPH <=> a cis,cis-delta9,27-3-hydroxyC46:2-[acp] + NADP(+) | intracellular | 1.1.1.100 | MetaCyc_GJNQ_732_MONOMER | -
MNXR64065_i | H(+) + a cis,cis-delta15,27-3-oxo-C46:2-[acp] + NADPH <=> a cis,cis-delta15,27-3-hydroxyC46:2-[acp] + NADP(+) | intracellular | 1.1.1.100 | MetaCyc_GJNQ_732_MONOMER | -
MNXR64059_i | H(+) + a cis,cis-delta19,37-3-oxo-C56:2-[acp] + NADPH <=> a cis,cis-delta19,37-3-hydroxy-C56:2-[acp] + NADP(+) | intracellular | 1.1.1.100 | MetaCyc_GJNQ_732_MONOMER | -
MNXR64051_i | H(+) + a cis-delta15-3-oxo-C34:1-[acp] + NADPH <=> a cis-delta15-3-hydroxyC34:1-[acp] + NADP(+) | intracellular | 1.1.1.100 | MetaCyc_GJNQ_732_MONOMER | -
MNXR64039_i | H(+) + a cis-delta13-3-oxo-C32:1-[acp] + NADPH <=> a cis-delta13-3-hydroxyC32:1-[acp] + NADP(+) | intracellular | 1.1.1.100 | MetaCyc_GJNQ_732_MONOMER | -
MNXR23888_i | H(+) + a 3-oxo-petroslinoyl-[acp] + NADPH <=> a (R)-3-hydroxypetroselinoyl-[acp] + NADP(+) | intracellular | 1.1.1.100 | MetaCyc_GJNQ_732_MONOMER | -
MNXR21506_i | H(+) + a 3-oxo-glutaryl-[acp] methyl ester + NADPH <=> a 3R-hydroxyglutaryl-[acp] methyl ester + NADP(+) | intracellular | 1.1.1.100 | MetaCyc_GJNQ_732_MONOMER | -
MNXR64079_i | H(+) + a cis,cis-delta17,29-3-oxo-C48:2-[acp] + NADPH <=> a cis,cis-delta17,29-3-hydroxyC48:2-[acp] + NADP(+) | intracellular | 1.1.1.100 | MetaCyc_GJNQ_732_MONOMER | -
MNXR64035_i | H(+) + a cis-delta9-3-oxo-C28:1-[acp] + NADPH <=> a cis-delta9-3-hydroxyC28:1-[acp] + NADP(+) | intracellular | 1.1.1.100 | MetaCyc_GJNQ_732_MONOMER | -
MNXR64021_i | H(+) + a cis-delta11-3-oxo-C30:1-[acp] + NADPH <=> a cis-delta11-3-hydroxyC30:1-[acp] + NADP(+) | intracellular | 1.1.1.100 | MetaCyc_GJNQ_732_MONOMER | -
MNXR23882_i | H(+) + NADPH + a 3-oxo-palmitoyl-[acp] <=> an (R)-3-hydroxypalmitoyl-[acp] + NADP(+) | intracellular | 1.1.1.100 | MetaCyc_GJNQ_732_MONOMER | -
MNXR20008_i | H2O + a trans hexadecenoyl-[acp] <=> an (R)-3-hydroxypalmitoyl-[acp] | intracellular | 4.2.1.59 | - | -
MNXR64043_i | H(+) + a cis-delta21-3-oxo-C40:1-[acp] + NADPH <=> a cis-delta21-3-hydroxyC40:1-[acp] + NADP(+) | intracellular | 1.1.1.100 | MetaCyc_GJNQ_732_MONOMER | -
MNXR64012_i | H(+) + a cis-delta19-3-oxo-C38:1-[acp] + NADPH <=> a cis-delta19-3-hydroxyC38:1-[acp] + NADP(+) | intracellular | 1.1.1.100 | MetaCyc_GJNQ_732_MONOMER | -
MNXR64031_i | H(+) + a cis,cis-delta13,25-3-oxo-C44:2-[acp] + NADPH <=> a cis,cis-delta13,25-3-hydroxyC44:2-[acp] + NADP(+) | intracellular | 1.1.1.100 | MetaCyc_GJNQ_732_MONOMER | -
MNXR23892_i | H(+) + a 3-oxo-cis-vaccenoyl-[acp] + NADPH <=> a (R)-3-hydroxy-cis-vaccenoyl-[acp] + NADP(+) | intracellular | 1.1.1.100 | MetaCyc_GJNQ_732_MONOMER | -
MNXR23893_i | a (R)-3-hydroxy-cis-vaccenoyl-[acp] <=> a cis-vaccen-2-enoyl-[acp] + H2O | intracellular | 4.2.1.59 | - | -
MNXR23894_i | H(+) + a cis-vaccen-2-enoyl-[acp] + NADPH <=> a cis-vaccenoyl-[acp] + NADP(+) | intracellular | - | - | -
MNXR37890_i | H(+) + cis-vaccenate + holo-[acyl-carrier protein] <=> a cis-vaccenoyl-[acp] + H2O | intracellular | 3.1.2.14 | - | -
MNXR20965_i | H(+) + a 3-oxo-cis-Δ7-tetradecenoyl-[acp] + NADPH <=> a 3R-hydroxy cis Δ7-tetradecenoyl-[acp] + NADP(+) | intracellular | 1.1.1.100 | MetaCyc_GJNQ_732_MONOMER | -
MNXR20966_i | a 3R-hydroxy cis Δ7-tetradecenoyl-[acp] <=> a trans-Δ3-cis-Δ7-tetradecenoyl-[acp] + H2O | intracellular | 4.2.1.59 | - | -
MNXR20967_i | H(+) + a trans-Δ3-cis-Δ7-tetradecenoyl-[acp] + NADPH <=> a cis-Δ7-tetradecenoyl-[acp] + NADP(+) | intracellular | 1.3.1.10 | - | -
MNXR37316_i | a 3-oxo-cis-Δ9-hexadecenoyl-[acp] + CO(2) + holo-[acyl-carrier protein] <=> a cis-Δ7-tetradecenoyl-[acp] + a malonyl-[acp] | intracellular | 2.3.1.41 | - | -
MNXR47463_i | CO(2) + an acetoacetyl-[acp] + holo-[acyl-carrier protein] <=> acetyl-[acyl-carrier protein] + a malonyl-[acp] | intracellular | 2.3.1.41 | MetaCyc_GJNQ_100_MONOMER | -
MNXR37885_i | CO(2) + a 3-oxo-palmitoyl-[acp] + holo-[acyl-carrier protein] <=> a myristoyl-[acp] + a malonyl-[acp] | intracellular | 2.3.1.41 | - | -
MNXR23953_i | H(+) + NADH(2-) + a trans tetradec-2-enoyl-[acp] <=> a myristoyl-[acp] + NAD(+) | intracellular | 1.3.1.9 | - | -
MNXR22918_i | H(+) + NADH(2-) + an [apo BCAA dehydrogenase E2 protein] N6-lipoyl-L-lysine <=> an [apo BCAA dehydrogenase E2 protein] N6-dihydrolipoyl-L-lysine + NAD(+) | intracellular | 1.8.1.4 | - | -
MNXR37192_i | 2-methylbutanoyl-CoA + an [apo BCAA dehydrogenase E2 protein] N6-dihydrolipoyl-L-lysine <=> [lipoamide acyltransferase] N6-S-[2-methylbutanoyl]dihydrolipoyl-L-lysine + CoA | intracellular | 2.3.1.168 | - | -
MNXR20554_i | (S)-3-methyl-2-oxovalerate + an [apo BCAA dehydrogenase E2 protein] N6-lipoyl-L-lysine <=> [lipoamide acyltransferase] N6-S-[2-methylbutanoyl]dihydrolipoyl-L-lysine + CO(2) | intracellular | 1.2.4.4 | - | -
MNXR37884_i | CO(2) + a 3-oxo-myristoyl-[acp] + holo-[acyl-carrier protein] <=> a dodecanoyl-[acp] + a malonyl-[acp] | intracellular | 2.3.1.41 | - | -
MNXR37883_i | CO(2) + a 3-oxo-dodecanoyl-[acp] + holo-[acyl-carrier protein] <=> a decanoyl-[acp] + a malonyl-[acp] | intracellular | 2.3.1.41 | - | -
MNXR23951_i | H(+) + NADH(2-) + a trans-Δ2-decenoyl-[acp] <=> a decanoyl-[acp] + NAD(+) | intracellular | 1.3.1.9 | - | -
MNXR23954_i | H(+) + NADH(2-) + a trans hexadecenoyl-[acp] <=> a palmitoyl-[acp] + NAD(+) | intracellular | 1.3.1.9 | - | -
MNXR37887_i | H2O + a palmitoyl-[acp] <=> H(+) + palmitate + holo-[acyl-carrier protein] | intracellular | 3.1.2.14 | - | -
MNXR37882_i | CO(2) + a 3-oxo-decanoyl-[acp] + holo-[acyl-carrier protein] <=> an octanoyl-[acp] + a malonyl-[acp] | intracellular | 2.3.1.41 | - | -
MNXR23950_i | H(+) + NADH(2-) + a trans oct-2-enoyl-[acp] <=> an octanoyl-[acp] + NAD(+) | intracellular | 1.3.1.9 | - | -
MNXR23952_i | H(+) + NADH(2-) + a trans dodec-2-enoyl-[acp] <=> a dodecanoyl-[acp] + NAD(+) | intracellular | 1.3.1.9 | - | -
MNXR23949_i | H(+) + NADH(2-) + a trans hex-2-enoyl-[acp] <=> a hexanoyl-[acp] + NAD(+) | intracellular | 1.3.1.9 | - | -
MNXR37881_i | CO(2) + a 3-oxo-octanoyl-[acp] + holo-[acyl-carrier protein] <=> a malonyl-[acp] + a hexanoyl-[acp] | intracellular | 2.3.1.41 | - | -
MNXR37880_i | CO(2) + a 3-oxo-hexanoyl-[acp] + holo-[acyl-carrier protein] <=> a butyryl-[acp] + a malonyl-[acp] | intracellular | 2.3.1.41 | - | -
MNXR23948_i | H(+) + NADH(2-) + a crotonyl-[acp] <=> a butyryl-[acp] + NAD(+) | intracellular | 1.3.1.9 | - | -
MNXR37315_i | a 3-oxo-cis-Δ7-tetradecenoyl-[acp] + CO(2) + holo-[acyl-carrier protein] <=> a cis-Δ5-dodecenoyl-[acp] + a malonyl-[acp] | intracellular | 2.3.1.41 | - | -
MNXR24132_i | H(+) + a trans-Δ3-cis-Δ5-dodecenoyl-[acp] + NADPH <=> a cis-Δ5-dodecenoyl-[acp] + NADP(+) | intracellular | 1.3.1.10 | - | -
MNXR64091_i | H(+) + a cis,cis-delta19,31-3-oxo-C50:2-[acp] + NADPH <=> a cis,cis-delta19,31-3-hydroxyC50:2-[acp] + NADP(+) | intracellular | 1.1.1.100 | MetaCyc_GJNQ_732_MONOMER | -
MNXR64085_i | H(+) + a cis,cis-delta11,29-3-oxo-C48:2-[acp] + NADPH <=> a cis,cis-delta11,29-3-hydroxy C48:2-[acp] + NADP(+) | intracellular | 1.1.1.100 | MetaCyc_GJNQ_732_MONOMER | -
MNXR64074_i | H(+) + a cis,cis-delta21,39-3-oxo-C58:2-[acp] + NADPH <=> a cis,cis-delta21,39-3-hydroxyC58:2-[acp] + NADP(+) | intracellular | 1.1.1.100 | MetaCyc_GJNQ_732_MONOMER | -
MNXR64040_i | H(+) + a cis,cis-delta7,19-3-oxo-C38:2-[acp] + NADPH <=> a cis,cis-delta7,19-3-hydroxyC38:2-[acp] + NADP(+) | intracellular | 1.1.1.100 | MetaCyc_GJNQ_732_MONOMER | -
MNXR21510_i | H(+) + a 3-oxo-pimelyl-[acp] methyl ester + NADPH <=> a 3R-hydroxypimelyl-[acp] methyl ester + NADP(+) | intracellular | 1.1.1.100 | MetaCyc_GJNQ_732_MONOMER | -
MNXR64024_i | H(+) + a cis,cis-delta5,23-3-oxo-C42:2-[acp] + NADPH <=> a cis,cis-delta5,23-3-hydroxyC42:2-[acp] + NADP(+) | intracellular | 1.1.1.100 | MetaCyc_GJNQ_732_MONOMER | -
MNXR64017_i | H(+) + a cis,cis-delta15,33-3-oxo-C52:2-[acp] + NADPH <=> a cis,cis-delta15,33-3-hydroxy C52:2-[acp] + NADP(+) | intracellular | 1.1.1.100 | MetaCyc_GJNQ_732_MONOMER | -
MNXR23932_i | H(+) + a 3-oxo-stearoyl-[acp] + NADPH <=> a (R)-3-hydroxystearoyl-[acp] + NADP(+) | intracellular | 1.1.1.100 | MetaCyc_GJNQ_732_MONOMER | -
MNXR64080_i | H(+) + a cis-delta5-3-oxo-C24:1-[acp] + NADPH <=> a cis-delta5-3-hydroxyC24:1-[acp] + NADP(+) | intracellular | 1.1.1.100 | MetaCyc_GJNQ_732_MONOMER | -
MNXR64056_i | H(+) + a cis,cis-delta7,25-3-oxo-C44:2-[acp] + NADPH <=> a cis,cis-delta7,25-3-hydroxyC44:2-[acp] + NADP(+) | intracellular | 1.1.1.100 | MetaCyc_GJNQ_732_MONOMER | -
MNXR62742_i | H(+) + NADPH + a 3-oxo-docosapentaenoyl [acp] <=> NADP(+) + 3R-hydroxy-docosapentaenoyl [acp] | intracellular | 1.1.1.100 | MetaCyc_GJNQ_732_MONOMER | -
MNXR20969_i | H(+) + a 3-oxo-cis-Δ9-hexadecenoyl-[acp] + NADPH <=> a 3R-hydroxy cis Δ9-hexadecenoyl-[acp] + NADP(+) | intracellular | 1.1.1.100 | MetaCyc_GJNQ_732_MONOMER | -
MNXR20970_i | a 3R-hydroxy cis Δ9-hexadecenoyl-[acp] <=> a trans-Δ3-cis-Δ9-hexadecenoyl-[acp] + H2O | intracellular | 4.2.1.59 | - | -
MNXR20971_i | H(+) + a trans-Δ3-cis-Δ9-hexadecenoyl-[acp] + NADPH <=> NADP(+) + a palmitoleoyl-[acp] | intracellular | 1.3.1.10 | - | -
MNXR37888_i | H2O + a palmitoleoyl-[acp] <=> H(+) + holo-[acyl-carrier protein] + palmitoleate | intracellular | 3.1.2.14 | - | -
RXN3O-1803 | a palmitoyl-[acp] + a malonyl-[acp] <=> a 3-oxo-stearoyl-[acp] + CO(2) + holo-[acyl-carrier protein] | intracellular | - | - | -
MNXR36778_i | a 3-oxo-cis-vaccenoyl-[acp] + CO(2) + holo-[acyl-carrier protein] <=> a palmitoleoyl-[acp] + a malonyl-[acp] | intracellular | 2.3.1.179 | - | -
MNXR37931_i | a cis-Δ3-decenoyl-[acp] + a malonyl-[acp] <=> a 3-oxo-cis-Δ5-dodecenoyl-[acp] + CO(2) + holo-[acyl-carrier protein] | intracellular | - | - | -
MNXR61130_i: acyl-ACP:sn-glycerol-3-phosphate 1-O-acyltransferase | sn-glycerol 3-phosphate(2-) + acyl-[acyl-carrier protein] <=> 1-acyl-sn-glycerol 3-phosphate + holo-[acyl-carrier protein] | intracellular | 2.3.1.15 | MetaCyc_GJNQ_1335_MONOMER | -
MNXR23864_i | H(+) + NADPH + a 3-oxo-hexanoyl-[acp] <=> an (R)-3-hydroxyhexanoyl-[acp] + NADP(+) | intracellular | 1.1.1.100 | MetaCyc_GJNQ_732_MONOMER | -
MNXR23865_i | H2O + a trans hex-2-enoyl-[acp] <=> an (R)-3-hydroxyhexanoyl-[acp] | intracellular | 4.2.1.59 | - | -
MNXR64086_i | H(+) + a cis-delta17-3-oxo-C36:1-[acp] + NADPH <=> a cis-delta17-3-hydroxyC36:1-[acp] + NADP(+) | intracellular | 1.1.1.100 | MetaCyc_GJNQ_732_MONOMER | -
MNXR62733_i | H(+) + NADPH + 3-oxo-eicosatrienoyl-CoA <=> NADP(+) + 3-hydroxy-eicosatrienoyl-CoA | intracellular | 1.1.1.100 | MetaCyc_GJNQ_732_MONOMER | -
MNXR23861_i | H(+) + NADPH + an acetoacetyl-[acp] <=> NADP(+) + a (R)-3-hydroxybutanoyl-[acp] | intracellular | 1.1.1.100 | MetaCyc_GJNQ_732_MONOMER | -
MNXR20006_i | H2O + a crotonyl-[acp] <=> a (R)-3-hydroxybutanoyl-[acp] | intracellular | 4.2.1.59 | - | -
MNXR19616_i | H(+) + NADPH + a 3-oxoacyl-[acp] <=> NADP(+) + a (3R)-3-hydroxyacyl-[acyl-carrier protein] | intracellular | 1.1.1.100 | MetaCyc_GJNQ_732_MONOMER | -
MNXR19611_i | H2O + a trans-2-enoyl-[acyl-carrier protein] <=> a (3R)-3-hydroxyacyl-[acyl-carrier protein] | intracellular | 4.2.1.59 | - | -
RXN-14040 | 2 reduced ferredoxin + NADP(+) + H(+) <=> 2 oxidized ferredoxin + NADPH | intracellular | - | MetaCyc_GJNQ_437_MONOMER | -
MNXR2293_i: Ferredoxin:NADP+ oxidoreductase | H(+) + 2 reduced ferredoxin + NADP(+) <=> 2 oxidized ferredoxin + NADPH | intracellular | 1.18.1.2 | - | -
MNXR61180_i: plastocyanin:ferredoxin oxidoreductase (light-dependent) | reduced ferredoxin + an oxidized plastocyanin <=> oxidized ferredoxin + hnu + a reduced plastocyanin | intracellular | 1.97.1.12 | - | -
MNXR26753_i | 2 plastoquinol-9 + dioxygen <=> 2 plastoquinone-9 + 2 H2O + 4 hnu | intracellular | 1.10.3.9 | - | -
MNXR60778_i: Plastoquinol:oxidized-plastocyanin oxidoreductase | 2 H(+) + plastoquinol-9 + 2 an oxidized plastocyanin <=> 4 H(+) + plastoquinone-9 + 2 a reduced plastocyanin | intracellular | 1.10.9.1, 1.10.99.1 | - | -
MNXR61945_i | an oxidized nitrogenase-reductase + 8 reduced ferredoxin <=> a reduced nitrogenase-reductase + 8 oxidized ferredoxin | intracellular | - | MetaCyc_GJNQ_1666_MONOMER | -
MNXR20351_i | an oxidized nitrogenase + a reduced nitrogenase-reductase + 16 ATP <=> an oxidized nitrogenase-reductase + a reduced nitrogenase + 16 ADP + 16 phosphate | intracellular | - | MetaCyc_GJNQ_1666_MONOMER | -
MNXR62035_i | 8 H(+) + a reduced nitrogenase + dinitrogen <=> an oxidized nitrogenase + 2 NH4(+) + H2 | intracellular | - | MetaCyc_GJNQ_1666_MONOMER | -
MNXR37222_i | 4 H(+) + H2O + 4 porphobilinogen(1-) <=> 4 H(+) + 4 NH4(+) + hydroxymethylbilane | intracellular | 2.5.1.61 | MetaCyc_GJNQ_674_MONOMER | -
MNXR37249_i | H2O + 4-aminoimidazole <=> 2 H(+) + NH4(+) + 4-imidazolone | intracellular | 3.5.4.8 | - | -
MNXR37275_i | H(+) + H2O + 4-imidazolone <=> N-formimidoylglycine zwitterion | intracellular | 3.5.2.- | - | -
MNXR21402_i | N-acetylmuramoyl-L-alanyl-D-isoglutaminyl-N-(β-D-asparatyl)-L-lysyl-D-alanine-diphosphoundecaprenyl-N-acetylglucosamine + NH4(+) <=> N-acetylmuramoyl-L-alanyl-D-isoglutaminyl-N-(β-D-asparaginyl)-L-lysyl-D-alanine-diphosphoundecaprenyl-N-acetylglucosamine + H2O | intracellular | - | - | -
MNXR62355_i | H(+) + a peptidoglycan dimer (tetrapeptide) + Undecaprenyl diphosphate <=> 2 N-acetylmuramoyl-L-alanyl-D-isoglutaminyl-N-(β-D-asparaginyl)-L-lysyl-D-alanine-diphosphoundecaprenyl-N-acetylglucosamine | intracellular | 2.4.1.129 | - | -
MNXR21404_i | H(+) + N-acetylmuramoyl-L-alanyl-D-glutamyl-L-lysyl-D-alanine-diphosphoundecaprenyl-N-acetylglucosamine + NH4(+) <=> H(+) + N-acetylmuramoyl-L-alanyl-D-isoglutaminyl-L-lysyl-D-alanyl-diphosphoundecaprenyl-N-acetylglucosamine + H2O | intracellular | - | - | -
MNXR21403_i | H(+) + N-acetylmuramoyl-L-alanyl-D-isoglutaminyl-N-(β-D-asparatyl)-L-lysyl-D-alanine-diphosphoundecaprenyl-N-acetylglucosamine + ADP + phosphate <=> N-acetylmuramoyl-L-alanyl-D-isoglutaminyl-L-lysyl-D-alanyl-diphosphoundecaprenyl-N-acetylglucosamine + ATP + D-aspartate(1-) | intracellular | 6.3.1.12 | - | -
MNXR57584_i: pyridoxal 5'-phosphate synthase (glutamine hydrolyzing) | H(+) + pyridoxal 5'-phosphate + 4 H2O + phosphate <=> NH4(+) + D-glyceraldehyde 3-phosphate + D-ribose 5-phosphate | intracellular | 4.3.3.6 | MetaCyc_GJNQ_2175_MONOMER | -
MNXR59040_i: pyridoxal 5'-phosphate synthase (glutamine hydrolyzing) | H(+) + pyridoxal 5'-phosphate + 3 H2O + L-glutamate + phosphate <=> L-glutamine zwitterion + D-glyceraldehyde 3-phosphate + D-ribose 5-phosphate | intracellular | 4.3.3.6 | MetaCyc_GJNQ_2175_MONOMER | -
MNXR61902_i | H2O + a [protein]-L-glutamine <=> NH4(+) + peptidyl-glutamate | intracellular | 3.5.1.44 | MetaCyc_GJNQ_1916_MONOMER | -
MNXR61515_i | an alkylamine + a [protein]-L-glutamine <=> NH4(+) + a protein-N5-alkylglutamine | intracellular | 2.3.2.13 | MetaCyc_GJNQ_508_MONOMER | -
MNXR20356_i | H(+) + an oxidized flavodoxin + NADPH <=> a reduced flavodoxin + NADP(+) | intracellular | 1.18.1.2 | MetaCyc_GJNQ_437_MONOMER | -
MNXR24365_i | H2O + dATP + an oxidized flavodoxin <=> ATP + a reduced flavodoxin | intracellular | - | - | -
MNXR24366_i | H2O + dGTP(3-) + an oxidized flavodoxin <=> a reduced flavodoxin + GTP | intracellular | - | - | -
MNXR64075_i | H(+) + a cis,cis-delta11,23-3-oxo-C42:2-[acp] + NADPH <=> a cis,cis-delta11,23-3-hydroxyC42:2-[acp] + NADP(+) | intracellular | 1.1.1.100 | MetaCyc_GJNQ_732_MONOMER | -
MNXR23874_i | H(+) + NADPH + a 3-oxo-dodecanoyl-[acp] <=> a (R)-3-hydroxydodecanoyl-[acp] + NADP(+) | intracellular | 1.1.1.100 | MetaCyc_GJNQ_732_MONOMER | -
MNXR23875_i | H2O + a trans dodec-2-enoyl-[acp] <=> a (R)-3-hydroxydodecanoyl-[acp] | intracellular | 4.2.1.59 | - | -
MNXR64058_i | H(+) + a cis,cis-delta5,17-3-oxo-C36:2-[acp] + NADPH <=> a cis,cis-delta5,17-3-hydroxyC36:2[acp] + NADP(+) | intracellular | 1.1.1.100 | MetaCyc_GJNQ_732_MONOMER | -
MNXR64025_i | H(+) + a cis,cis-delta17,35-3-oxo-C54:2-[acp] + NADPH <=> a cis,cis-delta17,35-3-hydroxyC54:2-[acp] + NADP(+) | intracellular | 1.1.1.100 | MetaCyc_GJNQ_732_MONOMER | -
MNXR23871_i | H(+) + NADPH + a 3-oxo-decanoyl-[acp] <=> NADP(+) + an (R)-3-hydroxydecanoyl-[acp] | intracellular | 1.1.1.100 | MetaCyc_GJNQ_732_MONOMER | -
MNXR20342_i | H2O + a trans-Δ2-decenoyl-[acp] <=> an (R)-3-hydroxydecanoyl-[acp] | intracellular | 4.2.1.59 | - | -
MNXR64037_i | H(+) + a cis,cis-delta9,21-3-oxo-C40:2-[acp] + NADPH <=> a cis,cis-delta9,21-3-hydroxyC40:2-[acp] + NADP(+) | intracellular | 1.1.1.100 | MetaCyc_GJNQ_732_MONOMER | -
MNXR4373_i: diphosphate phosphohydrolase | H(+) + 2 phosphate <=> diphosphate(3-) + H2O | intracellular | 3.6.1.1 | MetaCyc_GJNQ_1119_MONOMER | -
MNXR24126_i | diphosphate(3-) + AMP + a tRNA 2-thiouridine34 + a [TusE sulfur carrier protein]-L-cysteine <=> a tRNA uridine34 + a [TusE sulfur carrier protein]-S-sulfanylcysteine + ATP | intracellular | - | MetaCyc_GJNQ_1035_MONOMER | -
MNXR20784_i | H(+) + canavaninosuccinate + diphosphate(3-) + AMP <=> O-ureidohomoserine + ATP + L-aspartate(1-) | intracellular | 6.3.4.5 | MetaCyc_GJNQ_930_MONOMER | -
MNXR59141_i: Deoxynucleoside triphosphate:DNA deoxynucleotidyltransferase | 2'-deoxyribonucleoside triphosphate + DNA <=> diphosphate(3-) + DNA | intracellular | 2.7.7.31, 2.7.7.49, 2.7.7.7 | MetaCyc_GJNQ_3569_MONOMER or MetaCyc_GJNQ_627_MONOMER or MetaCyc_GJNQ_842_MONOMER or MetaCyc_GJNQ_1366_MONOMER or MetaCyc_GJNQ_3205_MONOMER or MetaCyc_GJNQ_3426_MONOMER or MetaCyc_GJNQ_2_MONOMER | -